De Novo Triacylglycerol Biosynthesis TG(i-15:0/18:2(9Z,12Z)/18:3(6Z,9Z,12Z)) (SMP0085680, PW086699)

Organism: Caenorhabditis elegans
Category: Metabolite Pathway / Metabolic

Summary
A triglyceride (TG, triacylglycerol, TAG, or triacylglyceride) is an ester derived from glycerol and three fatty acids. Triglycerides are the main constituents of body fat in humans and other animals, as well as vegetable fat (Wikipedia). De novo biosynthesis of triglycerides is also known as the phosphatidic acid pathway. All membrane-localized enzymes are coloured dark green in the image. First, dihydroxyacetone phosphate (or glycerone phosphate) from glycolysis is used by the cytoplasmic enzyme glycerol-3-phosphate dehydrogenase [NAD(+)] to synthesize sn-glycerol 3-phosphate. Second, the mitochondrial outer membrane enzyme glycerol-3-phosphate acyltransferase esterifies an acyl-group to the sn-1 position of sn-glycerol 3-phosphate to form 1-acyl-sn-glycerol 3-phosphate (lysophosphatidic acid or LPA). The next three steps are localized to the endoplasmic reticulum membrane. The enzyme 1-acyl-sn-glycerol-3-phosphate acyltransferase converts LPA into phosphatidic acid (1,2-diacyl-sn-glycerol 3-phosphate) by esterifying an acyl-group to the sn-2 position of the glycerol backbone. Next, phosphatidate phosphatase catalyzes the conversion of phosphatidic acid into diacylglycerol. Last, the enzyme diacylglycerol O-acyltransferase synthesizes triacylglycerol from diacylglycerol and a fatty acyl-CoA.

Reactions and transport
1. NADH + Dihydroxyacetone phosphate + Hydrogen Ion => NAD + Glycerol 3-phosphate; catalyst: Glycerol-3-phosphate dehydrogenase [NAD(+)], cytoplasmic (gpdh-2)
2. Isopentadecanoyl-CoA + Glycerol 3-phosphate => Coenzyme A + LPA(i-15:0/0:0); catalyst: Probable glycerol-3-phosphate acyltransferase, mitochondrial (acl-6)
3. Transport: LPA(i-15:0/0:0) [Mitochondrial Outer Membrane] => LPA(i-15:0/0:0) [Endoplasmic Reticulum Membrane]
4. Linoleoyl-CoA + LPA(i-15:0/0:0) => Coenzyme A + PA(i-15:0/18:2(9Z,12Z)); catalyst: Putative 1-acyl-sn-glycerol-3-phosphate acyltransferase acl-1 (acl-1)
5. Water + PA(i-15:0/18:2(9Z,12Z)) => DG(i-15:0/18:2(9Z,12Z)/0:0) + Phosphate; catalyst: LiPIN (Mammalian lipodystrophy associated) homolog (lpin-1)
6. DG(i-15:0/18:2(9Z,12Z)/0:0) + gamma-Linolenoyl-CoA => Coenzyme A + TG(i-15:0/18:2(9Z,12Z)/18:3(6Z,9Z,12Z)); catalyst: O-acyltransferase (mboa-2)

Linked pathways
Glycolysis via Dihydroxyacetone phosphate

Proteins
Probable glycerol-3-phosphate dehydrogenase 2 (gpdh-2, P34517); O-acyltransferase (mboa-2, Q9NCE1); LiPIN (Mammalian lipodystrophy associated) homolog (lpin-1, Q9XXT5); Putative 1-acyl-sn-glycerol-3-phosphate acyltransferase acl-1 (acl-1, Q93841); Probable glycerol-3-phosphate acyltransferase, mitochondrial (acl-6, Q22949)

Metabolites
Coenzyme A; DG(i-15:0/18:2(9Z,12Z)/0:0); Dihydroxyacetone phosphate; Glycerol 3-phosphate; Hydrogen Ion; Isopentadecanoyl-CoA; LPA(i-15:0/0:0); Linoleoyl-CoA; NAD; NADH; PA(i-15:0/18:2(9Z,12Z)); Phosphate; TG(i-15:0/18:2(9Z,12Z)/18:3(6Z,9Z,12Z)); Water; gamma-Linolenoyl-CoA

References
PMID 8944226, PMID 28978773, PMID 26121959, PMID 7906398, PMID 9851916, PMID 11171173